Generated by homology with MetaCyc database (JunGeng/Microbiota-D3): gallate degradation III (anaerobic)
Organism: Coprococcus eutactus ATCC 27759
4 reactions and 4 genes.

1. acetate kinase, EC 2.7.2.1
   acetate + ATP <-> acetyl phosphate + ADP  (system)
   Genes: NQ536_RS06680

2. phosphate acetyltransferase;phosphotransacetylase, EC 2.3.1.8
   acetyl-CoA + phosphate <-> acetyl phosphate + CoA  (system)
   Genes: pta

3. butyryl-CoA dehydrogenase;butanoyl-CoA dehydrogenase, EC 1.3.8.1
   butanoyl-CoA + ETF-Oxidized + H+ <-> crotonyl-CoA + ETF-Reduced  (system)
   Genes: NQ536_RS07075
   Evidence: PMID 13130521, 13319294, 13130522, 7601336

4. crotonyl-CoA hydratase;(S)-3-hydroxybutanoyl-CoA hydratase;crotonase;(S)-3-hydroxybutanoyl-CoA hydro-lyase (crotonoyl-CoA-forming);3-hydroxybutyryl-CoA dehydratase, EC 4.2.1.150
   (S)-3-hydroxybutanoyl-CoA <-> crotonyl-CoA + H2O  (system)
   Genes: NQ536_RS07085